phaeogem Phytophthora infestans: L-phenylalanine degradation V
Organism: Phytophthora infestans
3 reactions and 8 genes.

1. phenylalanine 4-monooxygenase
   L-phenylalanine + an N10-formyltetrahydrofolate + dioxygen => 4a-hydroxy-N10-formyltetrahydrofolate + L-tyrosine  (cytosol)
   Genes: (PITG_13586T0 and PITG_05851T0 and PITG_05853T0 and PITG_05850T0) or (PITG_02210T0) or (PITG_21202T0)

2. RXN-13908
   4a-hydroxy-N10-formyltetrahydrofolate => an N10-formyl-7,8-dihydrofolate + H2O  (cytosol)
   Genes: (PITG_13586T0 and PITG_05851T0 and PITG_05853T0 and PITG_05850T0) or (PITG_21202T0)

3. RXN-13909
   an N10-formyl-7,8-dihydrofolate + NADH + H+ => an N10-formyltetrahydrofolate + NAD+  (cytosol)
   Genes: (PITG_22661T0) or (PITG_03380T0)

Genes: PITG_13586T0, PITG_05851T0, PITG_05853T0, PITG_05850T0, PITG_02210T0, PITG_21202T0, PITG_22661T0, PITG_03380T0